One subsystem of Plasmodium knowlesi strain H_GCF_000006355.2.seed (wupeng1998/PEAR), a genome-scale metabolic model of Plasmodium knowlesi strain H: 10 reactions and 4 genes.
The model file names no subsystems; reactions are grouped by the subsystem or pathway that their identifiers have in BiGG, VMH, KEGG or MetaCyc, so a group may be only a fragment of its pathway.

1. 1-Deoxy-D-xylulose-5-phosphate pyruvate-lyase (carboxylating), EC 2.2.1.7
   Pyruvate + H+ + Glyceraldehyde3-phosphate -> CO2 + 1-deoxy-D-xylulose5-phosphate  (cytosol)
   Genes: XP_002259975.1

2. 2-methyl-4-amino-5-hydroxymethylpyrimidine-diphosphate:4-methyl-5-(2-phosphoethyl)-thiazole 2-methyl-4-aminopyridine-5-methenyltransferase, EC 2.5.1.3
   4-Methyl-5--2-phosphoethyl-thiazole + 4-Amino-2-methyl-5-diphosphomethylpyrimidine -> PPi + Thiamine phosphate  (cytosol)
   Genes: XP_002261532.1

3. thiamin monophosphate phosphohydrolase, EC 3.1.3.-, 3.1.3.100, 3.1.3.2
   H2O + Thiamine phosphate -> Phosphate + Thiamin  (cytosol)

4. ATP:thiamine diphosphotransferase, EC 2.7.6.2
   ATP + Thiamin -> AMP + TPP + H+  (cytosol)
   Genes: XP_002258514.1

5. Thiamin hydrolase, EC 3.5.99.2
   H2O + Thiamin -> 4-Methyl-5--2-hydroxyethyl-thiazole + H+ + Toxopyrimidine  (cytosol)

6. ATP:4-amino-5-hydroxymethyl-2-methylpyrimidine 5-phosphotransferase, EC 2.7.1.49
   ATP + Toxopyrimidine -> ADP + H+ + 4-Amino-5-phosphomethyl-2-methylpyrimidine  (cytosol)
   Genes: XP_002259608.1

7. ATP:4-amino-2-methyl-5-phosphomethylpyrimidine phosphotransferase, EC 2.7.4.7
   ATP + H+ + 4-Amino-5-phosphomethyl-2-methylpyrimidine -> ADP + 4-Amino-2-methyl-5-diphosphomethylpyrimidine  (cytosol)
   Genes: XP_002259608.1

8. thiamine-phosphate diphosphorylase, EC 2.5.1.3
   2 H+ + 4-Amino-2-methyl-5-diphosphomethylpyrimidine + 2-(2-Carboxy-4-methylthiazol-5-yl)ethyl phosphate -> CO2 + PPi + Thiamine phosphate  (cytosol)
   Genes: XP_002261532.1

9. rxn02485
   Toxopyrimidine -> AIR  (cytosol)

10. ATP:4-methyl-5-(2-hydroxyethyl)-thiazole 2-phosphotransferase, EC 2.7.1.50
   ATP + 4-Methyl-5--2-hydroxyethyl-thiazole -> ADP + H+ + 4-Methyl-5--2-phosphoethyl-thiazole  (cytosol)

Subsystem: Thiamine metabolism